Reactions with no subsystem in an organism or community that the file does not name (part 35 of 106)
Subsystem of modelKMX_Amylase (edkerk/pcSecYeastSpecies), a genome-scale metabolic model of an organism or community that the file does not name. It holds 17128 reactions and 738 genes.

7547. r_KLMA_70289_subunit_degradation
   559 ATP + 559 H2O + KLMA 70289 subunit -> 559 H+ + 559 ADP + 559 phosphate + 48 L-glycine + 25 L-serine + 14 L-glutamate + 9 L-glutamine + 19 L-aspartate + 37 L-alanine + 18 L-asparagine + 13 L-arginine + 25 L-threonine + 13 L-cysteine + 16 L-tryptophan + 12 L-methionine + 40 L-leucine + 35 L-valine + 25 L-isoleucine + 16 L-lysine + 12 L-proline + 7 L-histidine + 27 L-phenylalanine + 20 L-tyrosine  (cytoplasm)

7548. KLMA 70289 M9 cycle accumulation
   KLMA_70289_M9_misf -> KLMA_70289_M9_misf2  (endoplasmic reticulum)

7549. KLMA 70289 M8 GLNG Golgi N linked glycosylation I sec Och1p complex
   3 GDP-alpha-D-mannose[Golgi] + KLMA 70289 M8[Golgi] -> 3 GDP[Golgi] + KLMA 70289 M8 GNG G1[Golgi]  (Golgi)

7550. KLMA 70289 M8 GLNG Golgi N linked glycosylation II sec MPOLI complex
   3 GDP-alpha-D-mannose[Golgi] + KLMA 70289 M8 GNG G1[Golgi] -> 3 GDP[Golgi] + KLMA 70289 M8 GNG G2[Golgi]  (Golgi)

7551. KLMA 70289 M8 GLNG Golgi N linked glycosylation III sec MPoLII complex
   23.4 GDP-alpha-D-mannose[Golgi] + KLMA 70289 M8 GNG G2[Golgi] -> 23.4 GDP[Golgi] + KLMA 70289 M8 GNG G3[Golgi]  (Golgi)

7552. KLMA 70289 M8 GLNG Golgi N linked glycosylation II sec Mnn1p Mnn2p Mnn5p complex
   3 GDP-alpha-D-mannose[Golgi] + KLMA 70289 M8 GNG G3[Golgi] -> 3 GDP[Golgi] + KLMA 70289 M8 GNG G4[Golgi]  (Golgi)

7553. KLMA_70289_M8_GNG_G4 Mature
   KLMA 70289 M8 GNG G4[Golgi] -> KLMA 70289 M8 GNG G4 mature[Golgi]  (Golgi)

7554. KLMA 70295 M9 ERAD2B
   KLMA_70295_M9_misf -> KLMA_70295_M9_misf_G1  (endoplasmic reticulum)

7555. KLMA 70295 M9 GPImisfoldII
   KLMA_70295_M9_misf_G3 -> KLMA_70295_M9_misf_G4  (endoplasmic reticulum)

7556. KLMA_70295_M9_Survaliancecplx formation of misfoled protein_Yos9p_Hrd3p_Hrd1p_Usa1p_Der1p
   KLMA_70295_M9_misf_G4 -> KLMA_70295_M9_misf_G5  (endoplasmic reticulum)

7557. KLMA_70295_degradation_misfolding_c
   KLMA 70295 misfolding -> KLMA 70295 subunit  (cytoplasm)

7558. r_KLMA_70295_subunit_degradation
   36 ATP + 36 H2O + KLMA 70295 subunit -> 36 H+ + 36 ADP + 36 phosphate + L-serine + 2 L-glutamine + 6 L-alanine + 2 L-asparagine + L-threonine + 2 L-tryptophan + L-methionine + 3 L-leucine + 2 L-valine + 2 L-isoleucine + 3 L-lysine + L-proline + 2 L-phenylalanine + L-tyrosine  (cytoplasm)

7559. KLMA 70295 M9 cycle accumulation
   KLMA_70295_M9_misf -> KLMA_70295_M9_misf2  (endoplasmic reticulum)

7560. KLMA 70295 M8 GLNG Golgi N linked glycosylation I sec Och1p complex
   GDP-alpha-D-mannose[Golgi] + KLMA 70295 M8[Golgi] -> GDP[Golgi] + KLMA 70295 M8 GNG G1[Golgi]  (Golgi)

7561. KLMA 70295 M8 GLNG Golgi N linked glycosylation II sec MPOLI complex
   GDP-alpha-D-mannose[Golgi] + KLMA 70295 M8 GNG G1[Golgi] -> GDP[Golgi] + KLMA 70295 M8 GNG G2[Golgi]  (Golgi)

7562. KLMA 70295 M8 GLNG Golgi N linked glycosylation III sec MPoLII complex
   7.8 GDP-alpha-D-mannose[Golgi] + KLMA 70295 M8 GNG G2[Golgi] -> 7.8 GDP[Golgi] + KLMA 70295 M8 GNG G3[Golgi]  (Golgi)

7563. KLMA 70295 M8 GLNG Golgi N linked glycosylation II sec Mnn1p Mnn2p Mnn5p complex
   GDP-alpha-D-mannose[Golgi] + KLMA 70295 M8 GNG G3[Golgi] -> GDP[Golgi] + KLMA 70295 M8 GNG G4[Golgi]  (Golgi)

7564. KLMA_70295_M8_GNG_G4 Mature
   KLMA 70295 M8 GNG G4[Golgi] -> KLMA 70295 M8 GNG G4 mature[Golgi]  (Golgi)

7565. KLMA_70301_ERAD2B
   KLMA_70301_misf -> KLMA_70301_misf_G1  (endoplasmic reticulum)

7566. KLMA_70301_ER no real function3
   KLMA_70301_misf_G1 -> KLMA_70301_misf_G2  (endoplasmic reticulum)

7567. KLMA_70301_ER no real function4
   KLMA_70301_misf_G2 -> KLMA_70301_misf_G3  (endoplasmic reticulum)

7568. KLMA 70301 GPImisfoldII
   KLMA_70301_misf_G3 -> KLMA_70301_misf_G4  (endoplasmic reticulum)

7569. KLMA_70301_Survaliancecplx formation of misfoled protein_Yos9p_Hrd3p_Hrd1p_Usa1p_Der1p
   KLMA_70301_misf_G4 -> KLMA_70301_misf_G5  (endoplasmic reticulum)

7570. KLMA 70301 ERAD sec Dsk2p Rad23p Uba1p complex
   KLMA 70301 misf G6 -> KLMA 70301 misfolding  (cytoplasm)

7571. KLMA_70301_degradation_misfolding_c
   KLMA 70301 misfolding -> KLMA 70301 subunit  (cytoplasm)

7572. r_KLMA_70301_subunit_degradation
   466 ATP + 466 H2O + KLMA 70301 subunit -> 466 H+ + 466 ADP + 466 phosphate + 24 L-glycine + 31 L-serine + 20 L-glutamate + 20 L-glutamine + 10 L-aspartate + 25 L-alanine + 15 L-asparagine + 16 L-arginine + 21 L-threonine + 4 L-tryptophan + 5 L-methionine + 46 L-leucine + 28 L-valine + 17 L-isoleucine + 33 L-lysine + 10 L-proline + 2 L-histidine + 19 L-phenylalanine + 14 L-tyrosine  (cytoplasm)

7573. KLMA_70301_cycle_accumulation
   KLMA_70301_misf -> KLMA_70301_misf2  (endoplasmic reticulum)

7574. KLMA_70301 Mature
   KLMA_70301[Golgi] -> KLMA 70301 mature[Golgi]  (Golgi)

7575. KLMA_70307 folding into mm
   KLMA_70307_peptide -> KLMA_70307_folding  (mitochondrial membrane)

7576. KLMA_70307 Misfolding
   KLMA_70307_folding -> KLMA_70307_misfolding  (mitochondrial membrane)

7577. KLMA_70307 Misfolding
   KLMA_70307_misfolding -> KLMA_70307_subunit  (mitochondrial membrane)

7578. KLMA 70313 OG M1 M9 ERAD2B
   KLMA_70313_OG_M1_M9_misf -> KLMA_70313_OG_M1_M9_misf_G1  (endoplasmic reticulum)

7579. KLMA 70313 OG M1 M9 GPImisfoldII
   KLMA_70313_OG_M1_M9_misf_G3 -> KLMA_70313_OG_M1_M9_misf_G4  (endoplasmic reticulum)

7580. KLMA_70313_OG_M1_M9_Survaliancecplx formation of misfoled protein_Yos9p_Hrd3p_Hrd1p_Usa1p_Der1p
   KLMA_70313_OG_M1_M9_misf_G4 -> KLMA_70313_OG_M1_M9_misf_G5  (endoplasmic reticulum)

7581. KLMA_70313_degradation_misfolding_c
   KLMA 70313 misfolding -> KLMA 70313 subunit  (cytoplasm)

7582. r_KLMA_70313_subunit_degradation
   670 ATP + 670 H2O + KLMA 70313 subunit -> 670 H+ + 670 ADP + 670 phosphate + 40 L-glycine + 36 L-serine + 25 L-glutamate + 14 L-glutamine + 31 L-aspartate + 31 L-alanine + 31 L-asparagine + 23 L-arginine + 26 L-threonine + 4 L-cysteine + 3 L-tryptophan + 12 L-methionine + 53 L-leucine + 38 L-valine + 30 L-isoleucine + 43 L-lysine + 25 L-proline + 12 L-histidine + 22 L-phenylalanine + 18 L-tyrosine  (cytoplasm)

7583. KLMA 70313 OG M1 M9 cycle accumulation
   KLMA_70313_OG_M1_M9_misf -> KLMA_70313_OG_M1_M9_misf2  (endoplasmic reticulum)

7584. KLMA 70313 OG M1 M8 GLNG Golgi N linked glycosylation I sec Och1p complex
   3 GDP-alpha-D-mannose[Golgi] + KLMA 70313 OG M1 M8[Golgi] -> 3 GDP[Golgi] + KLMA 70313 OG M1 M8 GNG G1[Golgi]  (Golgi)

7585. KLMA 70313 OG M1 M8 GLNG Golgi N linked glycosylation II sec MPOLI complex
   3 GDP-alpha-D-mannose[Golgi] + KLMA 70313 OG M1 M8 GNG G1[Golgi] -> 3 GDP[Golgi] + KLMA 70313 OG M1 M8 GNG G2[Golgi]  (Golgi)

7586. KLMA 70313 OG M1 M8 GLNG Golgi N linked glycosylation III sec MPoLII complex
   23.4 GDP-alpha-D-mannose[Golgi] + KLMA 70313 OG M1 M8 GNG G2[Golgi] -> 23.4 GDP[Golgi] + KLMA 70313 OG M1 M8 GNG G3[Golgi]  (Golgi)

7587. KLMA 70313 OG M1 M8 GLNG Golgi N linked glycosylation II sec Mnn1p Mnn2p Mnn5p complex
   3 GDP-alpha-D-mannose[Golgi] + KLMA 70313 OG M1 M8 GNG G3[Golgi] -> 3 GDP[Golgi] + KLMA 70313 OG M1 M8 GNG G4[Golgi]  (Golgi)

7588. KLMA 70313 OG M1 M8 GNG G4 GLOG Golgi O linked manosylation I sec Kre2p ktr1p ktr3p complex
   6 GDP-alpha-D-mannose[Golgi] + KLMA 70313 OG M1 M8 GNG G4[Golgi] -> 6 GDP[Golgi] + KLMA 70313 OG M1 M8 GNG G4 GOG G1[Golgi]  (Golgi)

7589. KLMA 70313 OG M1 M8 GNG G4 GLOG Golgi O linked manosylation II sec Mnn1p complex
   4 GDP-alpha-D-mannose[Golgi] + KLMA 70313 OG M1 M8 GNG G4 GOG G1[Golgi] -> 4 GDP[Golgi] + KLMA 70313 OG M1 M8 GNG G4 GOG G2[Golgi]  (Golgi)

7590. KLMA_70313_OG_M1_M8_GNG_G4_GOG_G2 Mature
   KLMA 70313 OG M1 M8 GNG G4 GOG G2[Golgi] -> KLMA 70313 OG M1 M8 GNG G4 GOG G2 mature[Golgi]  (Golgi)

7591. KLMA_70339 folding into m
   KLMA 70339 peptide -> KLMA 70339 folding  (mitochondrion)

7592. KLMA_70339 Misfolding
   KLMA 70339 folding -> KLMA 70339 misfolding  (mitochondrion)

7593. KLMA_70339 Misfolding
   KLMA 70339 misfolding -> KLMA 70339 subunit  (mitochondrion)

7594. KLMA_70354_ERAD2B
   KLMA_70354_misf -> KLMA_70354_misf_G1  (endoplasmic reticulum)

7595. KLMA_70354_ER no real function3
   KLMA_70354_misf_G1 -> KLMA_70354_misf_G2  (endoplasmic reticulum)

7596. KLMA_70354_ER no real function4
   KLMA_70354_misf_G2 -> KLMA_70354_misf_G3  (endoplasmic reticulum)

7597. KLMA 70354 GPImisfoldII
   KLMA_70354_misf_G3 -> KLMA_70354_misf_G4  (endoplasmic reticulum)

7598. KLMA_70354_Survaliancecplx formation of misfoled protein_Yos9p_Hrd3p_Hrd1p_Usa1p_Der1p
   KLMA_70354_misf_G4 -> KLMA_70354_misf_G5  (endoplasmic reticulum)

7599. KLMA 70354 ERAD sec Dsk2p Rad23p Uba1p complex
   KLMA 70354 misf G6 -> KLMA 70354 misfolding  (cytoplasm)

7600. KLMA_70354_degradation_misfolding_c
   KLMA 70354 misfolding -> KLMA 70354 subunit  (cytoplasm)

7601. r_KLMA_70354_subunit_degradation
   396 ATP + 396 H2O + KLMA 70354 subunit -> 396 H+ + 396 ADP + 396 phosphate + 33 L-glycine + 20 L-serine + 8 L-glutamate + 10 L-glutamine + 14 L-aspartate + 36 L-alanine + 11 L-asparagine + 16 L-arginine + 13 L-threonine + 2 L-cysteine + 3 L-tryptophan + 12 L-methionine + 27 L-leucine + 19 L-valine + 15 L-isoleucine + 26 L-lysine + 5 L-proline + 23 L-phenylalanine + 13 L-tyrosine  (cytoplasm)

7602. KLMA_70354_cycle_accumulation
   KLMA_70354_misf -> KLMA_70354_misf2  (endoplasmic reticulum)

7603. KLMA_70354 Mature
   KLMA_70354[Golgi] -> KLMA 70354 mature[Golgi]  (Golgi)

7604. KLMA_70359 folding into m
   KLMA 70359 peptide -> KLMA 70359 folding  (mitochondrion)

7605. KLMA_70359 Misfolding
   KLMA 70359 folding -> KLMA 70359 misfolding  (mitochondrion)

7606. KLMA_70359 Misfolding
   KLMA 70359 misfolding -> KLMA 70359 subunit  (mitochondrion)

7607. KLMA 70377 M9 ERAD2B
   KLMA_70377_M9_misf -> KLMA_70377_M9_misf_G1  (endoplasmic reticulum)

7608. KLMA 70377 M9 GPImisfoldII
   KLMA_70377_M9_misf_G3 -> KLMA_70377_M9_misf_G4  (endoplasmic reticulum)

7609. KLMA 70377 M9 sec Cue1p Ubc6p Ubc7p Hrd1p Hrd3p Der1p complex
   KLMA_70377_M9_misf_G4 -> KLMA_70377_M9_misf_G5  (endoplasmic reticulum)

7610. KLMA 70377 M9 ERADM2 sec Cue1p Ubc6p Ubc7p Doa10p complex
   KLMA_70377_M9_misf_G4 -> KLMA_70377_M9_misf_G5  (endoplasmic reticulum)

7611. KLMA_70377_degradation_misfolding_c
   KLMA 70377 misfolding -> KLMA 70377 subunit  (cytoplasm)

7612. r_KLMA_70377_subunit_degradation
   682 ATP + 682 H2O + KLMA 70377 subunit -> 682 H+ + 682 ADP + 682 phosphate + 39 L-glycine + 42 L-serine + 32 L-glutamate + 20 L-glutamine + 39 L-aspartate + 46 L-alanine + 19 L-asparagine + 20 L-arginine + 34 L-threonine + 3 L-cysteine + 4 L-tryptophan + 15 L-methionine + 47 L-leucine + 31 L-valine + 35 L-isoleucine + 30 L-lysine + 16 L-proline + 16 L-histidine + 20 L-phenylalanine + 18 L-tyrosine  (cytoplasm)

7613. KLMA 70377 M9 cycle accumulation
   KLMA_70377_M9_misf -> KLMA_70377_M9_misf2  (endoplasmic reticulum)

7614. KLMA 70377 M8 GLNG Golgi N linked glycosylation I sec Och1p complex
   3 GDP-alpha-D-mannose[Golgi] + KLMA 70377 M8[Golgi] -> 3 GDP[Golgi] + KLMA 70377 M8 GNG G1[Golgi]  (Golgi)

7615. KLMA 70377 M8 GLNG Golgi N linked glycosylation II sec MPOLI complex
   3 GDP-alpha-D-mannose[Golgi] + KLMA 70377 M8 GNG G1[Golgi] -> 3 GDP[Golgi] + KLMA 70377 M8 GNG G2[Golgi]  (Golgi)

7616. KLMA 70377 M8 GLNG Golgi N linked glycosylation III sec MPoLII complex
   23.4 GDP-alpha-D-mannose[Golgi] + KLMA 70377 M8 GNG G2[Golgi] -> 23.4 GDP[Golgi] + KLMA 70377 M8 GNG G3[Golgi]  (Golgi)

7617. KLMA 70377 M8 GLNG Golgi N linked glycosylation II sec Mnn1p Mnn2p Mnn5p complex
   3 GDP-alpha-D-mannose[Golgi] + KLMA 70377 M8 GNG G3[Golgi] -> 3 GDP[Golgi] + KLMA 70377 M8 GNG G4[Golgi]  (Golgi)

7618. KLMA_70377_M8_GNG_G4 Mature
   KLMA 70377 M8 GNG G4[Golgi] -> KLMA 70377 M8 GNG G4 mature[Golgi]  (Golgi)

7619. KLMA_70377_M8_GNG_G4_mature_GLER3_final demand
   KLMA_70377_mature -> KLMA_70377_folding  (endoplasmic reticulum)

7620. KLMA_70381_ERAD2B
   KLMA_70381_misf -> KLMA_70381_misf_G1  (endoplasmic reticulum)

7621. KLMA_70381_ER no real function3
   KLMA_70381_misf_G1 -> KLMA_70381_misf_G2  (endoplasmic reticulum)

7622. KLMA_70381_ER no real function4
   KLMA_70381_misf_G2 -> KLMA_70381_misf_G3  (endoplasmic reticulum)

7623. KLMA 70381 GPImisfoldII
   KLMA_70381_misf_G3 -> KLMA_70381_misf_G4  (endoplasmic reticulum)

7624. KLMA_70381_Survaliancecplx formation of misfoled protein_Yos9p_Hrd3p_Hrd1p_Usa1p_Der1p
   KLMA_70381_misf_G4 -> KLMA_70381_misf_G5  (endoplasmic reticulum)

7625. KLMA 70381 ERAD sec Dsk2p Rad23p Uba1p complex
   KLMA 70381 misf G6 -> KLMA 70381 misfolding  (cytoplasm)

7626. KLMA_70381_degradation_misfolding_c
   KLMA 70381 misfolding -> KLMA 70381 subunit  (cytoplasm)

7627. r_KLMA_70381_subunit_degradation
   822 ATP + 822 H2O + KLMA 70381 subunit -> 822 H+ + 822 ADP + 822 phosphate + 41 L-glycine + 46 L-serine + 34 L-glutamate + 21 L-glutamine + 24 L-aspartate + 49 L-alanine + 33 L-asparagine + 19 L-arginine + 34 L-threonine + 11 L-cysteine + 11 L-tryptophan + 18 L-methionine + 54 L-leucine + 44 L-valine + 45 L-isoleucine + 34 L-lysine + 28 L-proline + 13 L-histidine + 46 L-phenylalanine + 29 L-tyrosine  (cytoplasm)

7628. KLMA_70381_cycle_accumulation
   KLMA_70381_misf -> KLMA_70381_misf2  (endoplasmic reticulum)

7629. KLMA_70381 Mature
   KLMA_70381[Golgi] -> KLMA 70381 mature[Golgi]  (Golgi)

7630. KLMA_70382_ERAD2B
   KLMA_70382_misf -> KLMA_70382_misf_G1  (endoplasmic reticulum)

7631. KLMA_70382_ER no real function3
   KLMA_70382_misf_G1 -> KLMA_70382_misf_G2  (endoplasmic reticulum)

7632. KLMA_70382_ER no real function4
   KLMA_70382_misf_G2 -> KLMA_70382_misf_G3  (endoplasmic reticulum)

7633. KLMA 70382 GPImisfoldII
   KLMA_70382_misf_G3 -> KLMA_70382_misf_G4  (endoplasmic reticulum)

7634. KLMA_70382_Survaliancecplx formation of misfoled protein_Yos9p_Hrd3p_Hrd1p_Usa1p_Der1p
   KLMA_70382_misf_G4 -> KLMA_70382_misf_G5  (endoplasmic reticulum)

7635. KLMA 70382 ERAD sec Dsk2p Rad23p Uba1p complex
   KLMA 70382 misf G6 -> KLMA 70382 misfolding  (cytoplasm)

7636. KLMA_70382_degradation_misfolding_c
   KLMA 70382 misfolding -> KLMA 70382 subunit  (cytoplasm)

7637. r_KLMA_70382_subunit_degradation
   819 ATP + 819 H2O + KLMA 70382 subunit -> 819 H+ + 819 ADP + 819 phosphate + 37 L-glycine + 48 L-serine + 33 L-glutamate + 21 L-glutamine + 22 L-aspartate + 54 L-alanine + 33 L-asparagine + 16 L-arginine + 31 L-threonine + 11 L-cysteine + 11 L-tryptophan + 17 L-methionine + 53 L-leucine + 43 L-valine + 50 L-isoleucine + 34 L-lysine + 28 L-proline + 13 L-histidine + 45 L-phenylalanine + 31 L-tyrosine  (cytoplasm)

7638. KLMA_70382_cycle_accumulation
   KLMA_70382_misf -> KLMA_70382_misf2  (endoplasmic reticulum)

7639. KLMA_70382 Mature
   KLMA_70382[Golgi] -> KLMA 70382 mature[Golgi]  (Golgi)

7640. KLMA_70383_ERAD2B
   KLMA_70383_misf -> KLMA_70383_misf_G1  (endoplasmic reticulum)

7641. KLMA_70383_ER no real function3
   KLMA_70383_misf_G1 -> KLMA_70383_misf_G2  (endoplasmic reticulum)

7642. KLMA_70383_ER no real function4
   KLMA_70383_misf_G2 -> KLMA_70383_misf_G3  (endoplasmic reticulum)

7643. KLMA 70383 GPImisfoldII
   KLMA_70383_misf_G3 -> KLMA_70383_misf_G4  (endoplasmic reticulum)

7644. KLMA_70383_Survaliancecplx formation of misfoled protein_Yos9p_Hrd3p_Hrd1p_Usa1p_Der1p
   KLMA_70383_misf_G4 -> KLMA_70383_misf_G5  (endoplasmic reticulum)

7645. KLMA 70383 ERAD sec Dsk2p Rad23p Uba1p complex
   KLMA 70383 misf G6 -> KLMA 70383 misfolding  (cytoplasm)

7646. KLMA_70383_degradation_misfolding_c
   KLMA 70383 misfolding -> KLMA 70383 subunit  (cytoplasm)

7647. r_KLMA_70383_subunit_degradation
   822 ATP + 822 H2O + KLMA 70383 subunit -> 822 H+ + 822 ADP + 822 phosphate + 38 L-glycine + 51 L-serine + 33 L-glutamate + 18 L-glutamine + 24 L-aspartate + 50 L-alanine + 31 L-asparagine + 18 L-arginine + 35 L-threonine + 11 L-cysteine + 11 L-tryptophan + 17 L-methionine + 47 L-leucine + 46 L-valine + 51 L-isoleucine + 33 L-lysine + 28 L-proline + 15 L-histidine + 46 L-phenylalanine + 31 L-tyrosine  (cytoplasm)

7648. KLMA_70383_cycle_accumulation
   KLMA_70383_misf -> KLMA_70383_misf2  (endoplasmic reticulum)

7649. KLMA_70383 Mature
   KLMA_70383[Golgi] -> KLMA 70383 mature[Golgi]  (Golgi)

7650. KLMA_70384_ERAD2B
   KLMA_70384_misf -> KLMA_70384_misf_G1  (endoplasmic reticulum)

7651. KLMA_70384_ER no real function3
   KLMA_70384_misf_G1 -> KLMA_70384_misf_G2  (endoplasmic reticulum)

7652. KLMA_70384_ER no real function4
   KLMA_70384_misf_G2 -> KLMA_70384_misf_G3  (endoplasmic reticulum)

7653. KLMA 70384 GPImisfoldII
   KLMA_70384_misf_G3 -> KLMA_70384_misf_G4  (endoplasmic reticulum)

7654. KLMA_70384_Survaliancecplx formation of misfoled protein_Yos9p_Hrd3p_Hrd1p_Usa1p_Der1p
   KLMA_70384_misf_G4 -> KLMA_70384_misf_G5  (endoplasmic reticulum)

7655. KLMA 70384 ERAD sec Dsk2p Rad23p Uba1p complex
   KLMA 70384 misf G6 -> KLMA 70384 misfolding  (cytoplasm)

7656. KLMA_70384_degradation_misfolding_c
   KLMA 70384 misfolding -> KLMA 70384 subunit  (cytoplasm)

7657. r_KLMA_70384_subunit_degradation
   751 ATP + 751 H2O + KLMA 70384 subunit -> 751 H+ + 751 ADP + 751 phosphate + 50 L-glycine + 61 L-serine + 18 L-glutamate + 16 L-glutamine + 27 L-aspartate + 48 L-alanine + 19 L-asparagine + 15 L-arginine + 30 L-threonine + 9 L-cysteine + 17 L-tryptophan + 21 L-methionine + 52 L-leucine + 48 L-valine + 51 L-isoleucine + 20 L-lysine + 21 L-proline + 5 L-histidine + 35 L-phenylalanine + 16 L-tyrosine  (cytoplasm)

7658. KLMA_70384_cycle_accumulation
   KLMA_70384_misf -> KLMA_70384_misf2  (endoplasmic reticulum)

7659. KLMA_70384 Mature
   KLMA_70384[Golgi] -> KLMA 70384 mature[Golgi]  (Golgi)

7660. KLMA_70424 folding into vm
   KLMA_70424_peptide -> KLMA_70424_folding  (vacuolar membrane)

7661. KLMA_70424 Misfolding
   KLMA_70424_folding -> KLMA_70424_misfolding  (vacuolar membrane)

7662. KLMA_70424 Misfolding
   KLMA_70424_misfolding -> KLMA_70424_subunit  (vacuolar membrane)

7663. KLMA_70426 folding into p
   KLMA 70426 peptide -> KLMA 70426 folding  (peroxisome)

7664. KLMA_70426 Misfolding
   KLMA 70426 folding -> KLMA 70426 misfolding  (peroxisome)

7665. KLMA_70426 Misfolding
   KLMA 70426 misfolding -> KLMA 70426 subunit  (peroxisome)

7666. KLMA 70427 M9 ERAD2B
   KLMA_70427_M9_misf -> KLMA_70427_M9_misf_G1  (endoplasmic reticulum)

7667. KLMA 70427 M9 GPImisfoldII
   KLMA_70427_M9_misf_G3 -> KLMA_70427_M9_misf_G4  (endoplasmic reticulum)

7668. KLMA_70427_M9_Survaliancecplx formation of misfoled protein_Yos9p_Hrd3p_Hrd1p_Usa1p_Der1p
   KLMA_70427_M9_misf_G4 -> KLMA_70427_M9_misf_G5  (endoplasmic reticulum)

7669. KLMA_70427_degradation_misfolding_c
   KLMA 70427 misfolding -> KLMA 70427 subunit  (cytoplasm)

7670. r_KLMA_70427_subunit_degradation
   473 ATP + 473 H2O + KLMA 70427 subunit -> 473 H+ + 473 ADP + 473 phosphate + 20 L-glycine + 25 L-serine + 29 L-glutamate + 13 L-glutamine + 24 L-aspartate + 11 L-alanine + 20 L-asparagine + 18 L-arginine + 19 L-threonine + 7 L-cysteine + 7 L-tryptophan + 10 L-methionine + 26 L-leucine + 18 L-valine + 18 L-isoleucine + 14 L-lysine + 23 L-proline + 15 L-histidine + 25 L-phenylalanine + 23 L-tyrosine  (cytoplasm)

7671. KLMA 70427 M9 cycle accumulation
   KLMA_70427_M9_misf -> KLMA_70427_M9_misf2  (endoplasmic reticulum)

7672. KLMA 70427 M8 GLNG Golgi N linked glycosylation I sec Och1p complex
   3 GDP-alpha-D-mannose[Golgi] + KLMA 70427 M8[Golgi] -> 3 GDP[Golgi] + KLMA 70427 M8 GNG G1[Golgi]  (Golgi)

7673. KLMA 70427 M8 GLNG Golgi N linked glycosylation II sec MPOLI complex
   3 GDP-alpha-D-mannose[Golgi] + KLMA 70427 M8 GNG G1[Golgi] -> 3 GDP[Golgi] + KLMA 70427 M8 GNG G2[Golgi]  (Golgi)

7674. KLMA 70427 M8 GLNG Golgi N linked glycosylation III sec MPoLII complex
   23.4 GDP-alpha-D-mannose[Golgi] + KLMA 70427 M8 GNG G2[Golgi] -> 23.4 GDP[Golgi] + KLMA 70427 M8 GNG G3[Golgi]  (Golgi)

7675. KLMA 70427 M8 GLNG Golgi N linked glycosylation II sec Mnn1p Mnn2p Mnn5p complex
   3 GDP-alpha-D-mannose[Golgi] + KLMA 70427 M8 GNG G3[Golgi] -> 3 GDP[Golgi] + KLMA 70427 M8 GNG G4[Golgi]  (Golgi)

7676. KLMA_70427_M8_GNG_G4 Mature
   KLMA 70427 M8 GNG G4[Golgi] -> KLMA 70427 M8 GNG G4 mature[Golgi]  (Golgi)

7677. KLMA 70427 M8 GNG G4 mature transportFromGolgiToOthercompartment
   KLMA 70427 M8 GNG G4 mature[Golgi] -> KLMA 70427 folding[Golgi]  (Golgi)

7678. KLMA_70429 folding into m
   KLMA 70429 peptide -> KLMA 70429 folding  (mitochondrion)

7679. KLMA_70429 Misfolding
   KLMA 70429 folding -> KLMA 70429 misfolding  (mitochondrion)

7680. KLMA_70429 Misfolding
   KLMA 70429 misfolding -> KLMA 70429 subunit  (mitochondrion)

7681. KLMA_70436_ERAD2B
   KLMA_70436_misf -> KLMA_70436_misf_G1  (endoplasmic reticulum)

7682. KLMA_70436_ER no real function3
   KLMA_70436_misf_G1 -> KLMA_70436_misf_G2  (endoplasmic reticulum)

7683. KLMA_70436_ER no real function4
   KLMA_70436_misf_G2 -> KLMA_70436_misf_G3  (endoplasmic reticulum)

7684. KLMA 70436 GPImisfoldII
   KLMA_70436_misf_G3 -> KLMA_70436_misf_G4  (endoplasmic reticulum)

7685. KLMA_70436_Survaliancecplx formation of misfoled protein_Yos9p_Hrd3p_Hrd1p_Usa1p_Der1p
   KLMA_70436_misf_G4 -> KLMA_70436_misf_G5  (endoplasmic reticulum)

7686. KLMA 70436 ERAD sec Dsk2p Rad23p Uba1p complex
   KLMA 70436 misf G6 -> KLMA 70436 misfolding  (cytoplasm)

7687. KLMA_70436_degradation_misfolding_c
   KLMA 70436 misfolding -> KLMA 70436 subunit  (cytoplasm)

7688. r_KLMA_70436_subunit_degradation
   917 ATP + 917 H2O + KLMA 70436 subunit -> 917 H+ + 917 ADP + 917 phosphate + 43 L-glycine + 74 L-serine + 32 L-glutamate + 14 L-glutamine + 24 L-aspartate + 49 L-alanine + 25 L-asparagine + 30 L-arginine + 45 L-threonine + 10 L-cysteine + 4 L-tryptophan + 20 L-methionine + 80 L-leucine + 55 L-valine + 57 L-isoleucine + 36 L-lysine + 31 L-proline + 20 L-histidine + 33 L-phenylalanine + 25 L-tyrosine  (cytoplasm)

7689. KLMA_70436_cycle_accumulation
   KLMA_70436_misf -> KLMA_70436_misf2  (endoplasmic reticulum)

7690. KLMA_70436 Mature
   KLMA_70436[Golgi] -> KLMA 70436 mature[Golgi]  (Golgi)

7691. KLMA_70443 folding into m
   KLMA 70443 peptide -> KLMA 70443 folding  (mitochondrion)

7692. KLMA_70443 Misfolding
   KLMA 70443 folding -> KLMA 70443 misfolding  (mitochondrion)

7693. KLMA_70443 Misfolding
   KLMA 70443 misfolding -> KLMA 70443 subunit  (mitochondrion)

7694. KLMA_70444 folding into m
   KLMA 70444 peptide -> KLMA 70444 folding  (mitochondrion)

7695. KLMA_70444 Misfolding
   KLMA 70444 folding -> KLMA 70444 misfolding  (mitochondrion)

7696. KLMA_70444 Misfolding
   KLMA 70444 misfolding -> KLMA 70444 subunit  (mitochondrion)

7697. KLMA_70448 folding into n
   KLMA 70448 peptide -> KLMA 70448 folding  (nucleus)

7698. KLMA_70448 Misfolding
   KLMA 70448 folding -> KLMA 70448 misfolding  (nucleus)

7699. KLMA_70448 Misfolding
   KLMA 70448 misfolding -> KLMA 70448 subunit  (nucleus)

7700. KLMA_70455_ERAD2B
   KLMA_70455_misf -> KLMA_70455_misf_G1  (endoplasmic reticulum)

7701. KLMA_70455_ER no real function3
   KLMA_70455_misf_G1 -> KLMA_70455_misf_G2  (endoplasmic reticulum)

7702. KLMA_70455_ER no real function4
   KLMA_70455_misf_G2 -> KLMA_70455_misf_G3  (endoplasmic reticulum)

7703. KLMA 70455 GPImisfoldII
   KLMA_70455_misf_G3 -> KLMA_70455_misf_G4  (endoplasmic reticulum)

7704. KLMA_70455_Survaliancecplx formation of misfoled protein_Yos9p_Hrd3p_Hrd1p_Usa1p_Der1p
   KLMA_70455_misf_G4 -> KLMA_70455_misf_G5  (endoplasmic reticulum)

7705. KLMA 70455 ERAD sec Dsk2p Rad23p Uba1p complex
   KLMA 70455 misf G6 -> KLMA 70455 misfolding  (cytoplasm)

7706. KLMA_70455_degradation_misfolding_c
   KLMA 70455 misfolding -> KLMA 70455 subunit  (cytoplasm)

7707. r_KLMA_70455_subunit_degradation
   356 ATP + 356 H2O + KLMA 70455 subunit -> 356 H+ + 356 ADP + 356 phosphate + 28 L-glycine + 21 L-serine + 13 L-glutamate + 6 L-glutamine + 8 L-aspartate + 26 L-alanine + 9 L-asparagine + 6 L-arginine + 19 L-threonine + L-cysteine + 4 L-tryptophan + 7 L-methionine + 30 L-leucine + 20 L-valine + 10 L-isoleucine + 9 L-lysine + 13 L-proline + 8 L-histidine + 30 L-phenylalanine + 7 L-tyrosine  (cytoplasm)

7708. KLMA_70455_cycle_accumulation
   KLMA_70455_misf -> KLMA_70455_misf2  (endoplasmic reticulum)

7709. KLMA_70455 Mature
   KLMA_70455[Golgi] -> KLMA 70455 mature[Golgi]  (Golgi)

7710. KLMA 70456 M9 ERAD2B
   KLMA_70456_M9_misf -> KLMA_70456_M9_misf_G1  (endoplasmic reticulum)

7711. KLMA 70456 M9 GPImisfoldII
   KLMA_70456_M9_misf_G3 -> KLMA_70456_M9_misf_G4  (endoplasmic reticulum)

7712. KLMA_70456_M9_Survaliancecplx formation of misfoled protein_Yos9p_Hrd3p_Hrd1p_Usa1p_Der1p
   KLMA_70456_M9_misf_G4 -> KLMA_70456_M9_misf_G5  (endoplasmic reticulum)

7713. KLMA_70456_degradation_misfolding_c
   KLMA 70456 misfolding -> KLMA 70456 subunit  (cytoplasm)

7714. r_KLMA_70456_subunit_degradation
   924 ATP + 924 H2O + KLMA 70456 subunit -> 924 H+ + 924 ADP + 924 phosphate + 37 L-glycine + 54 L-serine + 34 L-glutamate + 19 L-glutamine + 39 L-aspartate + 41 L-alanine + 36 L-asparagine + 33 L-arginine + 46 L-threonine + 12 L-cysteine + 22 L-tryptophan + 13 L-methionine + 61 L-leucine + 39 L-valine + 56 L-isoleucine + 44 L-lysine + 31 L-proline + 15 L-histidine + 42 L-phenylalanine + 38 L-tyrosine  (cytoplasm)

7715. KLMA 70456 M9 cycle accumulation
   KLMA_70456_M9_misf -> KLMA_70456_M9_misf2  (endoplasmic reticulum)

7716. KLMA 70456 M8 GLNG Golgi N linked glycosylation I sec Och1p complex
   5 GDP-alpha-D-mannose[Golgi] + KLMA 70456 M8[Golgi] -> 5 GDP[Golgi] + KLMA 70456 M8 GNG G1[Golgi]  (Golgi)

7717. KLMA 70456 M8 GLNG Golgi N linked glycosylation II sec MPOLI complex
   5 GDP-alpha-D-mannose[Golgi] + KLMA 70456 M8 GNG G1[Golgi] -> 5 GDP[Golgi] + KLMA 70456 M8 GNG G2[Golgi]  (Golgi)

7718. KLMA 70456 M8 GLNG Golgi N linked glycosylation III sec MPoLII complex
   39 GDP-alpha-D-mannose[Golgi] + KLMA 70456 M8 GNG G2[Golgi] -> 39 GDP[Golgi] + KLMA 70456 M8 GNG G3[Golgi]  (Golgi)

7719. KLMA 70456 M8 GLNG Golgi N linked glycosylation II sec Mnn1p Mnn2p Mnn5p complex
   5 GDP-alpha-D-mannose[Golgi] + KLMA 70456 M8 GNG G3[Golgi] -> 5 GDP[Golgi] + KLMA 70456 M8 GNG G4[Golgi]  (Golgi)

7720. KLMA_70456_M8_GNG_G4 Mature
   KLMA 70456 M8 GNG G4[Golgi] -> KLMA 70456 M8 GNG G4 mature[Golgi]  (Golgi)

7721. KLMA_70459_ERAD2B
   KLMA_70459_misf -> KLMA_70459_misf_G1  (endoplasmic reticulum)

7722. KLMA_70459_ER no real function3
   KLMA_70459_misf_G1 -> KLMA_70459_misf_G2  (endoplasmic reticulum)

7723. KLMA_70459_ER no real function4
   KLMA_70459_misf_G2 -> KLMA_70459_misf_G3  (endoplasmic reticulum)

7724. KLMA 70459 GPImisfoldII
   KLMA_70459_misf_G3 -> KLMA_70459_misf_G4  (endoplasmic reticulum)

7725. KLMA_70459_Survaliancecplx formation of misfoled protein_Yos9p_Hrd3p_Hrd1p_Usa1p_Der1p
   KLMA_70459_misf_G4 -> KLMA_70459_misf_G5  (endoplasmic reticulum)

7726. KLMA 70459 ERAD sec Dsk2p Rad23p Uba1p complex
   KLMA 70459 misf G6 -> KLMA 70459 misfolding  (cytoplasm)

7727. KLMA_70459_degradation_misfolding_c
   KLMA 70459 misfolding -> KLMA 70459 subunit  (cytoplasm)

7728. r_KLMA_70459_subunit_degradation
   594 ATP + 594 H2O + KLMA 70459 subunit -> 594 H+ + 594 ADP + 594 phosphate + 49 L-glycine + 32 L-serine + 10 L-glutamate + 11 L-glutamine + 13 L-aspartate + 44 L-alanine + 14 L-asparagine + 15 L-arginine + 23 L-threonine + 11 L-cysteine + 11 L-tryptophan + 6 L-methionine + 51 L-leucine + 34 L-valine + 51 L-isoleucine + 20 L-lysine + 10 L-proline + 7 L-histidine + 29 L-phenylalanine + 17 L-tyrosine  (cytoplasm)

7729. KLMA_70459_cycle_accumulation
   KLMA_70459_misf -> KLMA_70459_misf2  (endoplasmic reticulum)

7730. KLMA_70459 Mature
   KLMA_70459[Golgi] -> KLMA 70459 mature[Golgi]  (Golgi)

7731. KLMA_70462_ERAD2B
   KLMA_70462_misf -> KLMA_70462_misf_G1  (endoplasmic reticulum)

7732. KLMA_70462_ER no real function3
   KLMA_70462_misf_G1 -> KLMA_70462_misf_G2  (endoplasmic reticulum)

7733. KLMA_70462_ER no real function4
   KLMA_70462_misf_G2 -> KLMA_70462_misf_G3  (endoplasmic reticulum)

7734. KLMA 70462 GPImisfoldII
   KLMA_70462_misf_G3 -> KLMA_70462_misf_G4  (endoplasmic reticulum)

7735. KLMA_70462_Survaliancecplx formation of misfoled protein_Yos9p_Hrd3p_Hrd1p_Usa1p_Der1p
   KLMA_70462_misf_G4 -> KLMA_70462_misf_G5  (endoplasmic reticulum)

7736. KLMA 70462 ERAD sec Dsk2p Rad23p Uba1p complex
   KLMA 70462 misf G6 -> KLMA 70462 misfolding  (cytoplasm)

7737. KLMA_70462_degradation_misfolding_c
   KLMA 70462 misfolding -> KLMA 70462 subunit  (cytoplasm)

7738. r_KLMA_70462_subunit_degradation
   674 ATP + 674 H2O + KLMA 70462 subunit -> 674 H+ + 674 ADP + 674 phosphate + 49 L-glycine + 45 L-serine + 19 L-glutamate + 7 L-glutamine + 13 L-aspartate + 50 L-alanine + 25 L-asparagine + 17 L-arginine + 30 L-threonine + 13 L-cysteine + 15 L-tryptophan + 19 L-methionine + 46 L-leucine + 39 L-valine + 33 L-isoleucine + 15 L-lysine + 16 L-proline + 8 L-histidine + 37 L-phenylalanine + 24 L-tyrosine  (cytoplasm)

7739. KLMA_70462_cycle_accumulation
   KLMA_70462_misf -> KLMA_70462_misf2  (endoplasmic reticulum)

7740. KLMA_70462 Mature
   KLMA_70462[Golgi] -> KLMA 70462 mature[Golgi]  (Golgi)

7741. KLMA 80005 M9 ERAD2B
   KLMA_80005_M9_misf -> KLMA_80005_M9_misf_G1  (endoplasmic reticulum)

7742. KLMA 80005 M9 GPImisfoldII
   KLMA_80005_M9_misf_G3 -> KLMA_80005_M9_misf_G4  (endoplasmic reticulum)

7743. KLMA_80005_M9_Survaliancecplx formation of misfoled protein_Yos9p_Hrd3p_Hrd1p_Usa1p_Der1p
   KLMA_80005_M9_misf_G4 -> KLMA_80005_M9_misf_G5  (endoplasmic reticulum)

7744. KLMA_80005_degradation_misfolding_c
   KLMA 80005 misfolding -> KLMA 80005 subunit  (cytoplasm)

7745. r_KLMA_80005_subunit_degradation
   564 ATP + 564 H2O + KLMA 80005 subunit -> 564 H+ + 564 ADP + 564 phosphate + 29 L-glycine + 33 L-serine + 21 L-glutamate + 11 L-glutamine + 10 L-aspartate + 40 L-alanine + 24 L-asparagine + 19 L-arginine + 20 L-threonine + 8 L-cysteine + 7 L-tryptophan + 15 L-methionine + 34 L-leucine + 42 L-valine + 26 L-isoleucine + 21 L-lysine + 18 L-proline + 7 L-histidine + 33 L-phenylalanine + 17 L-tyrosine  (cytoplasm)

7746. KLMA 80005 M9 cycle accumulation
   KLMA_80005_M9_misf -> KLMA_80005_M9_misf2  (endoplasmic reticulum)

7747. KLMA 80005 M8 GLNG Golgi N linked glycosylation I sec Och1p complex
   GDP-alpha-D-mannose[Golgi] + KLMA 80005 M8[Golgi] -> GDP[Golgi] + KLMA 80005 M8 GNG G1[Golgi]  (Golgi)

7748. KLMA 80005 M8 GLNG Golgi N linked glycosylation II sec MPOLI complex
   GDP-alpha-D-mannose[Golgi] + KLMA 80005 M8 GNG G1[Golgi] -> GDP[Golgi] + KLMA 80005 M8 GNG G2[Golgi]  (Golgi)

7749. KLMA 80005 M8 GLNG Golgi N linked glycosylation III sec MPoLII complex
   7.8 GDP-alpha-D-mannose[Golgi] + KLMA 80005 M8 GNG G2[Golgi] -> 7.8 GDP[Golgi] + KLMA 80005 M8 GNG G3[Golgi]  (Golgi)

7750. KLMA 80005 M8 GLNG Golgi N linked glycosylation II sec Mnn1p Mnn2p Mnn5p complex
   GDP-alpha-D-mannose[Golgi] + KLMA 80005 M8 GNG G3[Golgi] -> GDP[Golgi] + KLMA 80005 M8 GNG G4[Golgi]  (Golgi)

7751. KLMA_80005_M8_GNG_G4 Mature
   KLMA 80005 M8 GNG G4[Golgi] -> KLMA 80005 M8 GNG G4 mature[Golgi]  (Golgi)

7752. KLMA_80006_ERAD2B
   KLMA_80006_misf -> KLMA_80006_misf_G1  (endoplasmic reticulum)

7753. KLMA_80006_ER no real function3
   KLMA_80006_misf_G1 -> KLMA_80006_misf_G2  (endoplasmic reticulum)

7754. KLMA_80006_ER no real function4
   KLMA_80006_misf_G2 -> KLMA_80006_misf_G3  (endoplasmic reticulum)

7755. KLMA 80006 GPImisfoldII
   KLMA_80006_misf_G3 -> KLMA_80006_misf_G4  (endoplasmic reticulum)

7756. KLMA_80006_Survaliancecplx formation of misfoled protein_Yos9p_Hrd3p_Hrd1p_Usa1p_Der1p
   KLMA_80006_misf_G4 -> KLMA_80006_misf_G5  (endoplasmic reticulum)

7757. KLMA 80006 ERAD sec Dsk2p Rad23p Uba1p complex
   KLMA 80006 misf G6 -> KLMA 80006 misfolding  (cytoplasm)

7758. KLMA_80006_degradation_misfolding_c
   KLMA 80006 misfolding -> KLMA 80006 subunit  (cytoplasm)

7759. r_KLMA_80006_subunit_degradation
   742 ATP + 742 H2O + KLMA 80006 subunit -> 742 H+ + 742 ADP + 742 phosphate + 44 L-glycine + 53 L-serine + 19 L-glutamate + 18 L-glutamine + 16 L-aspartate + 53 L-alanine + 25 L-asparagine + 12 L-arginine + 36 L-threonine + 10 L-cysteine + 14 L-tryptophan + 17 L-methionine + 49 L-leucine + 42 L-valine + 59 L-isoleucine + 23 L-lysine + 18 L-proline + 7 L-histidine + 38 L-phenylalanine + 19 L-tyrosine  (cytoplasm)

7760. KLMA_80006_cycle_accumulation
   KLMA_80006_misf -> KLMA_80006_misf2  (endoplasmic reticulum)

7761. KLMA_80006 Mature
   KLMA_80006[Golgi] -> KLMA 80006 mature[Golgi]  (Golgi)

7762. KLMA_80007_ERAD2B
   KLMA_80007_misf -> KLMA_80007_misf_G1  (endoplasmic reticulum)

7763. KLMA_80007_ER no real function3
   KLMA_80007_misf_G1 -> KLMA_80007_misf_G2  (endoplasmic reticulum)

7764. KLMA_80007_ER no real function4
   KLMA_80007_misf_G2 -> KLMA_80007_misf_G3  (endoplasmic reticulum)

7765. KLMA 80007 GPImisfoldII
   KLMA_80007_misf_G3 -> KLMA_80007_misf_G4  (endoplasmic reticulum)

7766. KLMA_80007_Survaliancecplx formation of misfoled protein_Yos9p_Hrd3p_Hrd1p_Usa1p_Der1p
   KLMA_80007_misf_G4 -> KLMA_80007_misf_G5  (endoplasmic reticulum)

7767. KLMA 80007 ERAD sec Dsk2p Rad23p Uba1p complex
   KLMA 80007 misf G6 -> KLMA 80007 misfolding  (cytoplasm)

7768. KLMA_80007_degradation_misfolding_c
   KLMA 80007 misfolding -> KLMA 80007 subunit  (cytoplasm)

7769. r_KLMA_80007_subunit_degradation
   735 ATP + 735 H2O + KLMA 80007 subunit -> 735 H+ + 735 ADP + 735 phosphate + 44 L-glycine + 55 L-serine + 22 L-glutamate + 13 L-glutamine + 15 L-aspartate + 54 L-alanine + 24 L-asparagine + 10 L-arginine + 25 L-threonine + 11 L-cysteine + 13 L-tryptophan + 17 L-methionine + 50 L-leucine + 38 L-valine + 61 L-isoleucine + 27 L-lysine + 21 L-proline + 10 L-histidine + 39 L-phenylalanine + 18 L-tyrosine  (cytoplasm)

7770. KLMA_80007_cycle_accumulation
   KLMA_80007_misf -> KLMA_80007_misf2  (endoplasmic reticulum)

7771. KLMA_80007 Mature
   KLMA_80007[Golgi] -> KLMA 80007 mature[Golgi]  (Golgi)

7772. KLMA 80015 M9 ERAD2B
   KLMA_80015_M9_misf -> KLMA_80015_M9_misf_G1  (endoplasmic reticulum)

7773. KLMA 80015 M9 GPImisfoldII
   KLMA_80015_M9_misf_G3 -> KLMA_80015_M9_misf_G4  (endoplasmic reticulum)

7774. KLMA_80015_M9_Survaliancecplx formation of misfoled protein_Yos9p_Hrd3p_Hrd1p_Usa1p_Der1p
   KLMA_80015_M9_misf_G4 -> KLMA_80015_M9_misf_G5  (endoplasmic reticulum)

7775. KLMA_80015_degradation_misfolding_c
   KLMA 80015 misfolding -> KLMA 80015 subunit  (cytoplasm)

7776. r_KLMA_80015_subunit_degradation
   730 ATP + 730 H2O + KLMA 80015 subunit -> 730 H+ + 730 ADP + 730 phosphate + 44 L-glycine + 53 L-serine + 17 L-glutamate + 17 L-glutamine + 18 L-aspartate + 36 L-alanine + 29 L-asparagine + 22 L-arginine + 26 L-threonine + 9 L-cysteine + 18 L-tryptophan + 23 L-methionine + 50 L-leucine + 45 L-valine + 42 L-isoleucine + 15 L-lysine + 23 L-proline + 11 L-histidine + 36 L-phenylalanine + 29 L-tyrosine  (cytoplasm)

7777. KLMA 80015 M9 cycle accumulation
   KLMA_80015_M9_misf -> KLMA_80015_M9_misf2  (endoplasmic reticulum)

7778. KLMA 80015 M8 GLNG Golgi N linked glycosylation I sec Och1p complex
   3 GDP-alpha-D-mannose[Golgi] + KLMA 80015 M8[Golgi] -> 3 GDP[Golgi] + KLMA 80015 M8 GNG G1[Golgi]  (Golgi)

7779. KLMA 80015 M8 GLNG Golgi N linked glycosylation II sec MPOLI complex
   3 GDP-alpha-D-mannose[Golgi] + KLMA 80015 M8 GNG G1[Golgi] -> 3 GDP[Golgi] + KLMA 80015 M8 GNG G2[Golgi]  (Golgi)

7780. KLMA 80015 M8 GLNG Golgi N linked glycosylation III sec MPoLII complex
   23.4 GDP-alpha-D-mannose[Golgi] + KLMA 80015 M8 GNG G2[Golgi] -> 23.4 GDP[Golgi] + KLMA 80015 M8 GNG G3[Golgi]  (Golgi)

7781. KLMA 80015 M8 GLNG Golgi N linked glycosylation II sec Mnn1p Mnn2p Mnn5p complex
   3 GDP-alpha-D-mannose[Golgi] + KLMA 80015 M8 GNG G3[Golgi] -> 3 GDP[Golgi] + KLMA 80015 M8 GNG G4[Golgi]  (Golgi)

7782. KLMA_80015_M8_GNG_G4 Mature
   KLMA 80015 M8 GNG G4[Golgi] -> KLMA 80015 M8 GNG G4 mature[Golgi]  (Golgi)

7783. KLMA_80021_ERAD2B
   KLMA_80021_misf -> KLMA_80021_misf_G1  (endoplasmic reticulum)

7784. KLMA_80021_ER no real function3
   KLMA_80021_misf_G1 -> KLMA_80021_misf_G2  (endoplasmic reticulum)

7785. KLMA_80021_ER no real function4
   KLMA_80021_misf_G2 -> KLMA_80021_misf_G3  (endoplasmic reticulum)

7786. KLMA 80021 GPImisfoldII
   KLMA_80021_misf_G3 -> KLMA_80021_misf_G4  (endoplasmic reticulum)

7787. KLMA_80021_Survaliancecplx formation of misfoled protein_Yos9p_Hrd3p_Hrd1p_Usa1p_Der1p
   KLMA_80021_misf_G4 -> KLMA_80021_misf_G5  (endoplasmic reticulum)

7788. KLMA 80021 ERAD sec Dsk2p Rad23p Uba1p complex
   KLMA 80021 misf G6 -> KLMA 80021 misfolding  (cytoplasm)

7789. KLMA_80021_degradation_misfolding_c
   KLMA 80021 misfolding -> KLMA 80021 subunit  (cytoplasm)

7790. r_KLMA_80021_subunit_degradation
   1020 ATP + 1020 H2O + KLMA 80021 subunit -> 1020 H+ + 1020 ADP + 1020 phosphate + 72 L-glycine + 69 L-serine + 41 L-glutamate + 27 L-glutamine + 36 L-aspartate + 55 L-alanine + 30 L-asparagine + 51 L-arginine + 49 L-threonine + 6 L-cysteine + 2 L-tryptophan + 20 L-methionine + 74 L-leucine + 60 L-valine + 53 L-isoleucine + 46 L-lysine + 20 L-proline + 17 L-histidine + 39 L-phenylalanine + 19 L-tyrosine  (cytoplasm)

7791. KLMA_80021_cycle_accumulation
   KLMA_80021_misf -> KLMA_80021_misf2  (endoplasmic reticulum)

7792. KLMA_80021 Mature
   KLMA_80021[Golgi] -> KLMA 80021 mature[Golgi]  (Golgi)

7793. KLMA_80028 folding into m
   KLMA 80028 peptide -> KLMA 80028 folding  (mitochondrion)

7794. KLMA_80028 Misfolding
   KLMA 80028 folding -> KLMA 80028 misfolding  (mitochondrion)

7795. KLMA_80028 Misfolding
   KLMA 80028 misfolding -> KLMA 80028 subunit  (mitochondrion)

7796. KLMA 80037 OG M1 M9 ERAD2B
   KLMA_80037_OG_M1_M9_misf -> KLMA_80037_OG_M1_M9_misf_G1  (endoplasmic reticulum)

7797. KLMA 80037 OG M1 M9 GPImisfoldII
   KLMA_80037_OG_M1_M9_misf_G3 -> KLMA_80037_OG_M1_M9_misf_G4  (endoplasmic reticulum)

7798. KLMA 80037 OG M1 M9 sec Cue1p Ubc6p Ubc7p Hrd1p Hrd3p Der1p complex
   KLMA_80037_OG_M1_M9_misf_G4 -> KLMA_80037_OG_M1_M9_misf_G5  (endoplasmic reticulum)

7799. KLMA 80037 OG M1 M9 ERADM2 sec Cue1p Ubc6p Ubc7p Doa10p complex
   KLMA_80037_OG_M1_M9_misf_G4 -> KLMA_80037_OG_M1_M9_misf_G5  (endoplasmic reticulum)

7800. KLMA_80037_degradation_misfolding_c
   KLMA 80037 misfolding -> KLMA 80037 subunit  (cytoplasm)